One subsystem of Generated by homology with MetaCyc database (JunGeng/Microbiota-D3), a genome-scale metabolic model of Edwardsiella tarda: 3 reactions and 3 genes.

1. ADP-glucose pyrophosphorylase;glucose 1-phosphate adenylyltransferase;glucose-1-phosphate adenylyltransferase, EC 2.7.7.27
   ATP + alpha-D-glucopyranose 1-phosphate + H+ -> ADP-alpha-D-glucose + diphosphate  (system)
   Genes: glgC [WP_005290554.1]
   Rhea 12121; KEGG R00948

2. phosphoglucomutase;alpha-phosphoglucomutase, EC 5.4.2.2
   alpha-D-glucopyranose 1-phosphate <-> D-glucose-6-phosphate  (system)
   Genes: WP_005289001.1
   Rhea 23539; KEGG R00959

3. phosphohexose isomerase;phosphoglucose isomerase;glucose-6-phosphate isomerase;Glucose-6-phosphate isomerase;glucose 6-phosphate isomerase, EC 5.3.1.9
   D-glucose-6-phosphate <-> beta-D-fructofuranose 6-phosphate  (system)
   Genes: pgi [WP_005280751.1]
   Rhea 11819; KEGG R00771

Subsystem: starch biosynthesis